A KEGG organism pathway
Organism: Sinorhizobium sp. RAC02 (Prokaryotes > Bacteria > Alphaproteobacteria > Sinorhizobium) (part 1 of 2)
Projected from a reference pathway through KEGG orthologs, so not all of it need apply to this organism.

Reaction sequence 1:
Step 1: Uroporphyrinogen III => Precorrin 2. 2 S-Adenosyl-L-methionine + Uroporphyrinogen III <=> 2 S-Adenosyl-L-homocysteine + Precorrin 2 (R03194, EC 2.1.1.107). Catalysed by uroporphyrin-III C-methyltransferase / precorrin-2 dehydrogenase / sirohydrochlorin ferrochelatase: cobA (BSY16_1080); uroporphyrin-III C-methyltransferase: cobA (BSY16_792).
Step 2: Precorrin 2 => Precorrin 3A. S-Adenosyl-L-methionine + Precorrin 2 <=> S-Adenosyl-L-homocysteine + Precorrin 3A + H+ (R03948, EC 2.1.1.130). Catalysed by precorrin-2/cobalt-factor-2 C20-methyltransferase: cobI (BSY16_3271).
Step 3: Precorrin 3A => Precorrin 3B. Precorrin 3A + Oxygen + NADH + H+ <=> Precorrin 3B + NAD+ + H2O (R05217, EC 1.14.13.83). Catalysed by precorrin-3B synthase: cobG (BSY16_3269).
Step 4: Precorrin 3B => Precorrin 4. S-Adenosyl-L-methionine + Precorrin 3B <=> S-Adenosyl-L-homocysteine + Precorrin 4 (R05180, EC 2.1.1.131). Catalysed by precorrin-3B C17-methyltransferase / cobalt-factor III methyltransferase: cobJ (BSY16_3273).
Step 5: Precorrin 4 => Precorrin 5. S-Adenosyl-L-methionine + Precorrin 4 <=> S-Adenosyl-L-homocysteine + Precorrin 5 (R05181, EC 2.1.1.133). Catalysed by precorrin-4/cobalt-precorrin-4 C11-methyltransferase: cobM (BSY16_3277).
Step 6: Precorrin 5 => Precorrin 6X. Precorrin 6X + Acetate + S-Adenosyl-L-homocysteine <=> Precorrin 5 + S-Adenosyl-L-methionine + H2O (R05219, EC 2.1.1.152). Catalysed by precorrin-6A synthase: cobF (BSY16_3268).
Step 7: Precorrin 6X => Precorrin 6Y. Precorrin 6Y + NADP+ <=> Precorrin 6X + NADPH + H+ (R05150, EC 1.3.1.54). Catalysed by precorrin-6A/cobalt-precorrin-6A reductase: cobK (BSY16_3272).
Step 8: Precorrin 6Y => Precorrin 8X. 2 S-Adenosyl-L-methionine + Precorrin 6Y <=> 2 S-Adenosyl-L-homocysteine + Precorrin 8X + CO2 (R05149, EC 2.1.1.132). Catalysed by precorrin-6B C5,15-methyltransferase / cobalt-precorrin-6B C5,C15-methyltransferase: cobL (BSY16_3275).
Step 9: Precorrin 8X <=> Hydrogenobyrinate (R05177, EC 5.4.99.61). Catalysed by precorrin-8X/cobalt-precorrin-8 methylmutase: cobH (BSY16_3270).
Step 10: Hydrogenobyrinate => Hydrogenobyrinate a,c diamide. Hydrogenobyrinate + 2 L-Glutamine + 2 ATP + 2 H2O <=> Hydrogenobyrinate a,c diamide + 2 Orthophosphate + 2 L-Glutamate + 2 ADP (R05224, EC 6.3.5.9). Catalysed by cobyrinic acid a,c-diamide synthase: cobB (BSY16_793).
Step 11: Hydrogenobyrinate a,c diamide => Cob(II)yrinate a,c diamide. Hydrogenobyrinate a,c diamide + Cobalt ion + ATP + H2O <=> Cob(II)yrinate a,c diamide + Orthophosphate + ADP + H+ (R05227, EC 6.6.1.2). Catalysed by cobaltochelatase CobN: cobN (BSY16_787); cobaltochelatase CobS: cobS (BSY16_3515); cobaltochelatase CobT: cobT (BSY16_3514).

Reaction sequence 2 (genes listed for only part of it):
Step 1: GTP => Formamidopyrimidine nucleoside triphosphate. GTP + H2O <=> Formamidopyrimidine nucleoside triphosphate (R00428, EC 3.5.4.16). Catalysed by GTP cyclohydrolase IA: folE (BSY16_1277).
Step 2: Formamidopyrimidine nucleoside triphosphate => 2,5-Diaminopyrimidine nucleoside triphosphate. Formamidopyrimidine nucleoside triphosphate + H2O <=> 2,5-Diaminopyrimidine nucleoside triphosphate + Formate (R05046, EC 3.5.4.16). Catalysed by GTP cyclohydrolase IA: folE.
Step 3: 2,5-Diaminopyrimidine nucleoside triphosphate <=> 2,5-Diamino-6-(5'-triphosphoryl-3',4'-trihydroxy-2'-oxopentyl)-amino-4-oxopyrimidine (R05048, EC 3.5.4.16). Catalysed by GTP cyclohydrolase IA: folE.
Step 4: 2,5-Diamino-6-(5'-triphosphoryl-3',4'-trihydroxy-2'-oxopentyl)-amino-4-oxopyrimidine => 7,8-Dihydroneopterin 3'-triphosphate. 7,8-Dihydroneopterin 3'-triphosphate + H2O <=> 2,5-Diamino-6-(5'-triphosphoryl-3',4'-trihydroxy-2'-oxopentyl)-amino-4-oxopyrimidine (R04639, EC 3.5.4.16). Catalysed by GTP cyclohydrolase IA: folE.
Step 5: 7,8-Dihydroneopterin 3'-triphosphate => Dihydroneopterin phosphate. Reaction R04638. No gene is listed for this step.
Step 6: Dihydroneopterin phosphate => 7,8-Dihydroneopterin. Reaction R04621. No gene is listed for this step.
* Alternative to steps 5-6: 7,8-Dihydroneopterin 3'-triphosphate => 7,8-Dihydroneopterin. 7,8-Dihydroneopterin 3'-triphosphate + 3 H2O <=> 7,8-Dihydroneopterin + 3 Orthophosphate (R04620, EC 3.1.3.1). Catalysed by alkaline phosphatase: BSY16_5145; alkaline phosphatase D: BSY16_3396.
Step 7: 7,8-Dihydroneopterin => 6-(Hydroxymethyl)-7,8-dihydropterin. 7,8-Dihydroneopterin <=> Glycolaldehyde + 6-(Hydroxymethyl)-7,8-dihydropterin (R03504, EC 4.1.2.25). Catalysed by 7,8-dihydroneopterin aldolase/epimerase/oxygenase: folB (BSY16_916).
Step 8: 6-(Hydroxymethyl)-7,8-dihydropterin => 6-Hydroxymethyl-7,8-dihydropterin diphosphate. ATP + 6-(Hydroxymethyl)-7,8-dihydropterin <=> AMP + 6-Hydroxymethyl-7,8-dihydropterin diphosphate (R03503, EC 2.7.6.3). Catalysed by 2-amino-4-hydroxy-6-hydroxymethyldihydropteridine diphosphokinase: folK (BSY16_918).
Step 9: From the product of step 7: 6-(Hydroxymethyl)-7,8-dihydropterin => Dihydropteroate. 6-(Hydroxymethyl)-7,8-dihydropterin + 4-Aminobenzoate <=> Dihydropteroate + H2O (R03066, EC 2.5.1.15). Catalysed by dihydropteroate synthase: folP (BSY16_915).
Step 10: From the product of step 8: 6-Hydroxymethyl-7,8-dihydropterin diphosphate => Dihydropteroate. 6-Hydroxymethyl-7,8-dihydropterin diphosphate + 4-Aminobenzoate <=> Diphosphate + Dihydropteroate (R03067, EC 2.5.1.15). Catalysed by dihydropteroate synthase: folP.
Step 11: Dihydropteroate => Dihydrofolate. ATP + Dihydropteroate + L-Glutamate <=> ADP + Orthophosphate + Dihydrofolate (R02237, EC 6.3.2.12, 6.3.2.17). Catalysed by dihydrofolate synthase / folylpolyglutamate synthase: folC (BSY16_3140).
Step 12: Dihydrofolate <=> Tetrahydrofolate. Tetrahydrofolate + NAD+ <=> Dihydrofolate + NADH + H+ (R00936, EC 1.5.1.3). Catalysed by dihydrofolate reductase: BSY16_702. Alternatively: Tetrahydrofolate + NADP+ <=> Dihydrofolate + NADPH + H+ (R00939, EC 1.5.1.3). Catalysed by dihydrofolate reductase: BSY16_702.

Reaction sequence 3:
Step 1: UMP <=> UDP. ATP + UMP <=> ADP + UDP (R00158, EC 2.7.4.22). Catalysed by uridylate kinase: pyrH (BSY16_1193).
Step 2: UDP <=> UTP. ATP + UDP <=> ADP + UTP (R00156, EC 2.7.4.6). Catalysed by nucleoside-diphosphate kinase: BSY16_1679.
Step 3: UTP => CTP. ATP + UTP + Ammonia <=> ADP + Orthophosphate + CTP (R00571, EC 6.3.4.2). Catalysed by CTP synthase: pyrG (BSY16_1047). Alternatively: ATP + UTP + L-Glutamine + H2O <=> ADP + Orthophosphate + CTP + L-Glutamate (R00573, EC 6.3.4.2). Catalysed by CTP synthase: pyrG.
Step 4: CTP <=> CDP. ATP + CDP <=> ADP + CTP (R00570, EC 2.7.4.6). Catalysed by nucleoside-diphosphate kinase: BSY16_1679.

Reaction sequence 4:
Step 1: L-Aspartate => Iminoaspartate. L-Aspartate + Oxygen <=> Iminoaspartate + Hydrogen peroxide (R00481, EC 1.4.3.16). Catalysed by L-aspartate oxidase: nadB (BSY16_1762).
Step 2: Iminoaspartate => Quinolinate. Quinolinate + 2 H2O + Orthophosphate <=> Iminoaspartate + Glycerone phosphate (R04292, EC 2.5.1.72). Catalysed by quinolinate synthase: nadA (BSY16_1763).
Step 3: Quinolinate => Nicotinate D-ribonucleotide. Nicotinate D-ribonucleotide + Diphosphate + CO2 <=> Quinolinate + 5-Phospho-alpha-D-ribose 1-diphosphate (R03348, EC 2.4.2.19). Catalysed by nicotinate-nucleotide pyrophosphorylase (carboxylating): nadC (BSY16_1761).
Step 4: Nicotinate D-ribonucleotide => Deamino-NAD+. ATP + Nicotinate D-ribonucleotide <=> Diphosphate + Deamino-NAD+ (R03005, EC 2.7.7.18). Catalysed by nicotinate-nucleotide adenylyltransferase: nadD (BSY16_3217).
Step 5: Deamino-NAD+ => NAD+. ATP + Deamino-NAD+ + Ammonia <=> AMP + Diphosphate + NAD+ (R00189, EC 6.3.1.5). Catalysed by NAD+ synthase: nadE (BSY16_4195), nadE (BSY16_5266), nadE (BSY16_891).

Reaction sequence 5:
Step 1: Pantothenate => D-4'-Phosphopantothenate. ATP + Pantothenate <=> ADP + D-4'-Phosphopantothenate (R03018, EC 2.7.1.33). Catalysed by type I pantothenate kinase: coaA (BSY16_3123).
Step 2: D-4'-Phosphopantothenate => (R)-4'-Phosphopantothenoyl-L-cysteine. CTP + D-4'-Phosphopantothenate + L-Cysteine <=> CMP + Diphosphate + (R)-4'-Phosphopantothenoyl-L-cysteine (R04231, EC 6.3.2.5). Catalysed by phosphopantothenoylcysteine decarboxylase / phosphopantothenate---cysteine ligase: coaBC (BSY16_2816).
Step 3: (R)-4'-Phosphopantothenoyl-L-cysteine => Pantetheine 4'-phosphate. (R)-4'-Phosphopantothenoyl-L-cysteine <=> Pantetheine 4'-phosphate + CO2 (R03269, EC 4.1.1.36). Catalysed by phosphopantothenoylcysteine decarboxylase / phosphopantothenate---cysteine ligase: coaBC.
Step 4: Pantetheine 4'-phosphate => Dephospho-CoA. ATP + Pantetheine 4'-phosphate <=> Diphosphate + Dephospho-CoA (R03035, EC 2.7.7.3). Catalysed by pantetheine-phosphate adenylyltransferase: coaD (BSY16_1160).
Step 5: Dephospho-CoA => CoA. ATP + Dephospho-CoA <=> ADP + CoA (R00130, EC 2.7.1.24). Catalysed by dephospho-CoA kinase: coaE (BSY16_3168).

Reaction sequence 6:
Step 1: GTP => (8S)-3',8-Cyclo-7,8-dihydroguanosine 5'-triphosphate. GTP + S-Adenosyl-L-methionine + Reduced acceptor <=> (8S)-3',8-Cyclo-7,8-dihydroguanosine 5'-triphosphate + 5'-Deoxyadenosine + L-Methionine + Acceptor (R09394, EC 4.1.99.22). Catalysed by GTP 3',8-cyclase: moaA (BSY16_862).
Step 2: (8S)-3',8-Cyclo-7,8-dihydroguanosine 5'-triphosphate => Precursor Z. (8S)-3',8-Cyclo-7,8-dihydroguanosine 5'-triphosphate + H2O <=> Precursor Z + Diphosphate (R11372, EC 4.6.1.17). Catalysed by cyclic pyranopterin monophosphate synthase: moaC (BSY16_1118).
Step 3: Precursor Z => Molybdopterin. Precursor Z + 2 Thiocarboxy-[sulfur-carrier protein] <=> Molybdopterin + 2 Sulfur-carrier protein (R09395, EC 2.8.1.12). Catalysed by molybdopterin synthase catalytic subunit: BSY16_1674.
Step 4: Molybdopterin => Adenylated molybdopterin. ATP + Molybdopterin <=> Diphosphate + Adenylated molybdopterin (R09726, EC 2.7.7.75). Catalysed by molybdopterin adenylyltransferase: moaB (BSY16_2151).
Step 5: Adenylated molybdopterin => Molybdoenzyme molybdenum cofactor. Adenylated molybdopterin + Molybdate <=> Molybdoenzyme molybdenum cofactor + AMP + H2O (R09735, EC 2.10.1.1). Catalysed by molybdopterin molybdotransferase: BSY16_1117.

Reaction sequence 7:
Step 1: IMP => N6-(1,2-Dicarboxyethyl)-AMP. GTP + IMP + L-Aspartate <=> GDP + Orthophosphate + N6-(1,2-Dicarboxyethyl)-AMP (R01135, EC 6.3.4.4). Catalysed by adenylosuccinate synthase: purA (BSY16_3956).
Step 2: N6-(1,2-Dicarboxyethyl)-AMP => AMP. N6-(1,2-Dicarboxyethyl)-AMP <=> Fumarate + AMP (R01083, EC 4.3.2.2). Catalysed by adenylosuccinate lyase: purB (BSY16_1355).
Step 3: AMP => ADP. ATP + AMP <=> 2 ADP (R00127, EC 2.7.4.3). Catalysed by adenylate kinase: BSY16_1425.
Step 4: ADP => ATP. ATP + NDP <=> ADP + Nucleoside triphosphate (R00331, EC 2.7.4.6). Catalysed by nucleoside-diphosphate kinase: BSY16_1679.

Reaction sequence 8:
Step 1: Tetrahydrofolate => 5,10-Methylenetetrahydrofolate. 5,10-Methylenetetrahydrofolate + Glycine + H2O <=> Tetrahydrofolate + L-Serine (R00945, EC 2.1.2.1). Catalysed by glycine hydroxymethyltransferase: BSY16_1630.
Step 2: 5,10-Methylenetetrahydrofolate <=> 5,10-Methenyltetrahydrofolate. 5,10-Methylenetetrahydrofolate + NADP+ <=> 5,10-Methenyltetrahydrofolate + NADPH (R01220, EC 1.5.1.5). Catalysed by methylenetetrahydrofolate dehydrogenase (NADP+) / methenyltetrahydrofolate cyclohydrolase: BSY16_2475, BSY16_4246, BSY16_5795.
Step 3: 5,10-Methenyltetrahydrofolate <=> 10-Formyltetrahydrofolate. 5,10-Methenyltetrahydrofolate + H2O <=> 10-Formyltetrahydrofolate + H+ (R01655, EC 3.5.4.9). Catalysed by methylenetetrahydrofolate dehydrogenase (NADP+) / methenyltetrahydrofolate cyclohydrolase: BSY16_2475, BSY16_4246, BSY16_5795.
Step 4: 10-Formyltetrahydrofolate => Tetrahydrofolate. Tetrahydrofolate + Formate + ATP <=> ADP + Orthophosphate + 10-Formyltetrahydrofolate (R00943, EC 6.3.4.3). Catalysed by formate--tetrahydrofolate ligase: BSY16_302.

Reaction sequence 9:
Step 1: Octanoyl-[acp] => [Lipoyl-carrier protein E2]-N6-octanoyl-L-lysine. Octanoyl-[acp] + Lipoyl-carrier protein E2 <=> [Lipoyl-carrier protein E2]-N6-octanoyl-L-lysine + Acyl-carrier protein (R12427, EC 2.3.1.181). Catalysed by lipoyl(octanoyl) transferase: lipB (BSY16_1300).
Step 2: [Lipoyl-carrier protein E2]-N6-octanoyl-L-lysine => Enzyme N6-(dihydrolipoyl)lysine. [Lipoyl-carrier protein E2]-N6-octanoyl-L-lysine + [Fe-S] cluster scaffold protein carrying a [4Fe-4S]2+ cluster + 2 S-Adenosyl-L-methionine + 2 Reduced [2Fe-2S] ferredoxin + 8 H+ <=> Enzyme N6-(dihydrolipoyl)lysine + [Fe-S] cluster scaffold protein + 2 Hydrogen sulfide + 4 Fe2+ + 2 L-Methionine + 2 5'-Deoxyadenosine + 2 Oxidized [2Fe-2S] ferredoxin (R12423, EC 2.8.1.8). Catalysed by lipoyl synthase: lipA (BSY16_1063).
Step 3: From the substrate of step 1: Octanoyl-[acp] => [Glycine cleavage system H]-N6-octanoyl-L-lysine. Octanoyl-[acp] + Glycine cleavage system H <=> [Glycine cleavage system H]-N6-octanoyl-L-lysine + Acyl-carrier protein (R12428, EC 2.3.1.181). Catalysed by lipoyl(octanoyl) transferase: lipB.
Step 4: [Glycine cleavage system H]-N6-octanoyl-L-lysine => Dihydrolipoylprotein. [Glycine cleavage system H]-N6-octanoyl-L-lysine + [Fe-S] cluster scaffold protein carrying a [4Fe-4S]2+ cluster + 2 S-Adenosyl-L-methionine + 2 Reduced [2Fe-2S] ferredoxin + 8 H+ <=> Dihydrolipoylprotein + [Fe-S] cluster scaffold protein + 2 Hydrogen sulfide + 4 Fe2+ + 2 L-Methionine + 2 5'-Deoxyadenosine + 2 Oxidized [2Fe-2S] ferredoxin (R12424, EC 2.8.1.8). Catalysed by lipoyl synthase: lipA.

Reaction sequence 10:
Step 1: L-Glutamate => gamma-L-Glutamyl-L-cysteine. ATP + L-Glutamate + L-Cysteine <=> ADP + Orthophosphate + gamma-L-Glutamyl-L-cysteine (R00894, EC 6.3.2.2). Catalysed by glutamate---cysteine ligase: BSY16_2226.
Step 2: gamma-L-Glutamyl-L-cysteine => Glutathione. ATP + gamma-L-Glutamyl-L-cysteine + Glycine <=> ADP + Orthophosphate + Glutathione (R00497, EC 6.3.2.3). Catalysed by glutathione synthase: gshB (BSY16_2829), BSY16_5343.

Reaction sequence 11 (genes listed for only part of it):
Step 1: Uroporphyrinogen III => Precorrin 2. Reaction R03194 (cobA), as in step 1 of reaction sequence 1.
Step 2: Precorrin 2 => Sirohydrochlorin. Precorrin 2 + NAD+ <=> Sirohydrochlorin + NADH + H+ (R03947, EC 1.3.1.76). Catalysed by uroporphyrin-III C-methyltransferase / precorrin-2 dehydrogenase / sirohydrochlorin ferrochelatase: cobA.
Step 3: Sirohydrochlorin => Cobalt-sirohydrochlorin. Reaction R05807. No gene is listed for this step.
Step 4: Cobalt-sirohydrochlorin => Cobalt-factor III. Cobalt-sirohydrochlorin + S-Adenosyl-L-methionine <=> Cobalt-factor III + S-Adenosyl-L-homocysteine (R05808, EC 2.1.1.151). Catalysed by precorrin-2/cobalt-factor-2 C20-methyltransferase: cobI.
Step 5: Cobalt-factor III => Cobalt-precorrin 4. S-Adenosyl-L-methionine + Cobalt-factor III + Reduced acceptor <=> S-Adenosyl-L-homocysteine + Cobalt-precorrin 4 + Acceptor (R11580, EC 2.1.1.272). Catalysed by precorrin-3B C17-methyltransferase / cobalt-factor III methyltransferase: cobJ.
Step 6: Cobalt-precorrin 4 => Cobalt-precorrin 5A. Cobalt-precorrin 4 + S-Adenosyl-L-methionine <=> Cobalt-precorrin 5A + S-Adenosyl-L-homocysteine (R05810, EC 2.1.1.271). Catalysed by precorrin-4/cobalt-precorrin-4 C11-methyltransferase: cobM.
Step 7: Cobalt-precorrin 5A => Cobalt-precorrin 5B. Cobalt-precorrin 5A + H2O <=> Cobalt-precorrin 5B + Acetaldehyde (R07772, EC 3.7.1.12). Catalysed by cobalt-precorrin 5A hydrolase: BSY16_791.
Step 8: Cobalt-precorrin 5B => Cobalt-precorrin 6. Reaction R07773. No gene is listed for this step.
Step 9: Cobalt-precorrin 6 => Cobalt-dihydro-precorrin 6. Cobalt-precorrin 6 + NADH + H+ <=> Cobalt-dihydro-precorrin 6 + NAD+ (R05812, EC 1.3.1.106). Catalysed by precorrin-6A/cobalt-precorrin-6A reductase: cobK.
Step 10: Cobalt-dihydro-precorrin 6 => Cobalt-precorrin 7. Cobalt-dihydro-precorrin 6 + S-Adenosyl-L-methionine <=> Cobalt-precorrin 7 + S-Adenosyl-L-homocysteine + CO2 (R07774, EC 2.1.1.196). Catalysed by precorrin-6B C5,15-methyltransferase / cobalt-precorrin-6B C5,C15-methyltransferase: cobL.
Step 11: Cobalt-precorrin 7 => Cobalt-precorrin 8. Cobalt-precorrin 7 + S-Adenosyl-L-methionine <=> Cobalt-precorrin 8 + S-Adenosyl-L-homocysteine (R07775, EC 2.1.1.289). Catalysed by precorrin-6B C5,15-methyltransferase / cobalt-precorrin-6B C5,C15-methyltransferase: cobL.
Step 12: Cobalt-precorrin 8 <=> Cobyrinate (R05814, EC 5.4.99.60). Catalysed by precorrin-8X/cobalt-precorrin-8 methylmutase: cobH.
Step 13: Cobyrinate => Cob(II)yrinate a,c diamide. Cobyrinate + 2 L-Glutamine + 2 ATP + 2 H2O <=> Cob(II)yrinate a,c diamide + 2 L-Glutamate + 2 ADP + 2 Orthophosphate (R05815, EC 6.3.5.11). Catalysed by cobyrinic acid a,c-diamide synthase: cobB.

Reaction sequence 12 (genes listed for only part of it):
Step 1: L-Glutamate => L-Glutamyl-tRNA(Glu). tRNA(Glu) + L-Glutamate + ATP <=> L-Glutamyl-tRNA(Glu) + Diphosphate + AMP (R05578, EC 6.1.1.17). Catalysed by glutamyl-tRNA synthetase: gltX (BSY16_3765).
Step 2: L-Glutamyl-tRNA(Glu) => (S)-4-Amino-5-oxopentanoate. Reaction R04109. No gene is listed for this step.
Step 3: (S)-4-Amino-5-oxopentanoate => 5-Aminolevulinate. 5-Aminolevulinate <=> (S)-4-Amino-5-oxopentanoate (R02272, EC 5.4.3.8). Catalysed by glutamate-1-semialdehyde 2,1-aminomutase: BSY16_4883, BSY16_5705.
Step 4: 5-Aminolevulinate => Porphobilinogen. 2 5-Aminolevulinate <=> Porphobilinogen + 2 H2O (R00036, EC 4.2.1.24). Catalysed by porphobilinogen synthase: BSY16_1634.
Step 5: Porphobilinogen => Hydroxymethylbilane. 4 Porphobilinogen + H2O <=> Hydroxymethylbilane + 4 Ammonia (R00084, EC 2.5.1.61). Catalysed by hydroxymethylbilane synthase: hemC (BSY16_3407).
Step 6: Hydroxymethylbilane => Uroporphyrinogen III. Hydroxymethylbilane <=> Uroporphyrinogen III + H2O (R03165, EC 4.2.1.75). Catalysed by uroporphyrinogen-III synthase: BSY16_3406.
Step 7: Uroporphyrinogen III => Coproporphyrinogen III. Uroporphyrinogen III <=> Coproporphyrinogen III + 4 CO2 (R03197, EC 4.1.1.37). Catalysed by uroporphyrinogen decarboxylase: hemE (BSY16_3172).
Step 8: Coproporphyrinogen III => Protoporphyrinogen IX. Coproporphyrinogen III + Oxygen <=> Protoporphyrinogen IX + 2 CO2 + 2 H2O (R03220, EC 1.3.3.3). Catalysed by coproporphyrinogen III oxidase: BSY16_332. Alternatively: Coproporphyrinogen III + 2 S-Adenosyl-L-methionine <=> Protoporphyrinogen IX + 2 CO2 + 2 L-Methionine + 2 5'-Deoxyadenosine (R06895, EC 1.3.98.3). Catalysed by oxygen-independent coproporphyrinogen III oxidase: hemN (BSY16_4422), hemN (BSY16_798).
Step 9: Protoporphyrinogen IX => Protoporphyrin. Protoporphyrinogen IX + 3 Acceptor <=> Protoporphyrin + 3 Reduced acceptor (R12605, EC 1.3.99.-). Catalysed by protoporphyrinogen IX oxidase: BSY16_3173.
Step 10: Protoporphyrin => Heme. Protoporphyrin + Fe2+ <=> Heme + 2 H+ (R00310, EC 4.98.1.1). Catalysed by protoporphyrin/coproporphyrin ferrochelatase: hemH (BSY16_3873).

Reaction sequence 13 (genes listed for only part of it):
Step 1: Cob(II)yrinate a,c diamide => Adenosyl cobyrinate a,c diamide. 2 ATP + 2 Cob(II)yrinate a,c diamide + [Reduced NADPH---hemoprotein reductase] <=> 2 Triphosphate + 2 Adenosyl cobyrinate a,c diamide + [Oxidized NADPH---hemoprotein reductase] (R12184, EC 2.5.1.17). Catalysed by cob(I)alamin adenosyltransferase: BSY16_3482; cob(I)alamin adenosyltransferase: cobO (BSY16_788).
Step 2: Adenosyl cobyrinate a,c diamide => Adenosyl cobyrinate hexaamide. Adenosyl cobyrinate a,c diamide + 4 L-Glutamine + 4 ATP + 4 H2O <=> Adenosyl cobyrinate hexaamide + 4 L-Glutamate + 4 Orthophosphate + 4 ADP (R05225, EC 6.3.5.10). Catalysed by adenosylcobyric acid synthase: cobQ (BSY16_781).
Step 3: Adenosyl cobyrinate hexaamide => Adenosyl cobinamide. ATP + Adenosyl cobyrinate hexaamide + (R)-1-Aminopropan-2-ol <=> ADP + Orthophosphate + Adenosyl cobinamide (R07302, EC 6.3.1.10). Catalysed by cobalamin biosynthesis protein CobC: BSY16_794; adenosylcobinamide-phosphate synthase: cobD (BSY16_795).
Step 4: Adenosyl cobinamide => Adenosyl cobinamide phosphate. Adenosyl cobinamide + ATP <=> Adenosyl cobinamide phosphate + ADP (R05221, EC 2.7.1.156). Catalysed by adenosylcobinamide kinase / adenosylcobinamide-phosphate guanylyltransferase: cobP (BSY16_785). Alternatively: Adenosyl cobinamide + GTP <=> Adenosyl cobinamide phosphate + GDP (R06558, EC 2.7.1.156). Catalysed by adenosylcobinamide kinase / adenosylcobinamide-phosphate guanylyltransferase: cobP.
* Alternative to steps 3-4: Adenosyl cobyrinate hexaamide => Adenosyl cobinamide phosphate. Adenosyl cobyrinate hexaamide + D-1-Aminopropan-2-ol O-phosphate + ATP <=> Adenosyl cobinamide phosphate + ADP + Orthophosphate (R06529, EC 6.3.1.10). Catalysed by cobalamin biosynthesis protein CobC: BSY16_794; adenosylcobinamide-phosphate synthase: cobD.
Step 5: Adenosyl cobinamide phosphate => Adenosine-GDP-cobinamide. Adenosyl cobinamide phosphate + GTP <=> Adenosine-GDP-cobinamide + Diphosphate (R05222, EC 2.7.7.62). Catalysed by adenosylcobinamide kinase / adenosylcobinamide-phosphate guanylyltransferase: cobP.
Step 6: New starting compound: Dimethylbenzimidazole => N1-(5-Phospho-alpha-D-ribosyl)-5,6-dimethylbenzimidazole. Nicotinate D-ribonucleotide + Dimethylbenzimidazole <=> Nicotinate + N1-(5-Phospho-alpha-D-ribosyl)-5,6-dimethylbenzimidazole + H+ (R04148, EC 2.4.2.21). Catalysed by nicotinate-nucleotide--dimethylbenzimidazole phosphoribosyltransferase: cobT (BSY16_841).
Step 7: N1-(5-Phospho-alpha-D-ribosyl)-5,6-dimethylbenzimidazole => alpha-Ribazole. Reaction R04594. No gene is listed for this step.
Step 8: Adenosine-GDP-cobinamide + alpha-Ribazole => Cobamide coenzyme. Cobamide coenzyme + GMP <=> Adenosine-GDP-cobinamide + alpha-Ribazole (R05223, EC 2.7.8.26). Catalysed by adenosylcobinamide-GDP ribazoletransferase: BSY16_840.

Reaction sequence 14 (genes listed for only part of it):
Step 1: GTP => 2,5-Diamino-6-(5-phospho-D-ribosylamino)pyrimidin-4(3H)-one. GTP + 4 H2O <=> Formate + 2,5-Diamino-6-(5-phospho-D-ribosylamino)pyrimidin-4(3H)-one + 2 Orthophosphate (R00425, EC 3.5.4.25). Catalysed by 3,4-dihydroxy 2-butanone 4-phosphate synthase / GTP cyclohydrolase II: ribB (BSY16_2079).
Step 2: 2,5-Diamino-6-(5-phospho-D-ribosylamino)pyrimidin-4(3H)-one => 5-Amino-6-(5'-phosphoribosylamino)uracil. 2,5-Diamino-6-(5-phospho-D-ribosylamino)pyrimidin-4(3H)-one + H2O <=> 5-Amino-6-(5'-phosphoribosylamino)uracil + Ammonia (R03459, EC 3.5.4.26). Catalysed by diaminohydroxyphosphoribosylaminopyrimidine deaminase / 5-amino-6-(5-phosphoribosylamino)uracil reductase: ribD (BSY16_1628).
Step 3: 5-Amino-6-(5'-phosphoribosylamino)uracil => 5-Amino-6-(5'-phospho-D-ribitylamino)uracil. 5-Amino-6-(5'-phospho-D-ribitylamino)uracil + NADP+ <=> 5-Amino-6-(5'-phosphoribosylamino)uracil + NADPH + H+ (R03458, EC 1.1.1.193). Catalysed by diaminohydroxyphosphoribosylaminopyrimidine deaminase / 5-amino-6-(5-phosphoribosylamino)uracil reductase: ribD.
Step 4: 5-Amino-6-(5'-phospho-D-ribitylamino)uracil => 5-Amino-6-(1-D-ribitylamino)uracil. Reaction R07280. No gene is listed for this step.
Step 5: New starting compound: D-Ribulose 5-phosphate => L-3,4-Dihydroxybutan-2-one 4-phosphate. D-Ribulose 5-phosphate <=> L-3,4-Dihydroxybutan-2-one 4-phosphate + Formate (R07281, EC 4.1.99.12). Catalysed by 3,4-dihydroxy 2-butanone 4-phosphate synthase / GTP cyclohydrolase II: ribB.

This pathway is Biosynthesis of cofactors - Sinorhizobium sp. RAC02.
KEGG pathway six01240
Class: Pathway map
